Inorganic Ion Transport and Metabolism in an organism or community that the file does not name
Subsystem of G62_carveme (liaochen1988/Deep_learning_metabolomics_Sergei), a genome-scale metabolic model of an organism or community that the file does not name. It holds 22 reactions and 16 genes.
The model file names no subsystems; reactions are grouped by the subsystem or pathway that their identifiers have in BiGG, VMH, KEGG or MetaCyc, so a group may be only a fragment of its pathway.

1. Calcium / sodium antiporter (1:1)
   Calcium [cytosol] + Sodium [periplasm] <=> Calcium [periplasm] + Sodium [cytosol]

2. Iron (II) transport in via proton symport (periplasm)
   Fe2+ [periplasm] + H+ [periplasm] => Fe2+ [cytosol] + H+ [cytosol]
   Genes: FOGANPOJ_00396

3. Ferroxidase, EC 1.16.3.1
   4 Fe2+ + 4 H+ + O2 => 4 Iron (Fe3+) + 2 H2O  (cytosol)

4. Ferroxidase, EC 1.16.3.1
   4 Fe2+ + 4 H+ + O2 => 4 Iron (Fe3+) + 2 H2O  (periplasm)

5. Hydrogen sulfide oxidation
   Hydrogen sulfide + 2 O2 => 2 H+ + Sulfate  (cytosol)
   Genes: none (spontaneous)

6. Potassium transport in via proton symport (periplasm)
   H+ [periplasm] + Potassium [periplasm] => H+ [cytosol] + Potassium [cytosol]
   Genes: FOGANPOJ_01814

7. Magnesium (Mg+2) ABC transporter (ubtake, periplasm), EC 3.6.3.2
   ATP [cytosol] + H2O [cytosol] + Magnesium [periplasm] => ADP [cytosol] + H+ [cytosol] + Magnesium [cytosol] + Phosphate [cytosol]
   Genes: FOGANPOJ_00371

8. Sodium proton antiporter (H:NA is 2) (periplasm)
   2 H+ [periplasm] + Sodium [cytosol] => 2 H+ [cytosol] + Sodium [periplasm]
   Genes: FOGANPOJ_01241

9. Ammonia reversible transport (periplasm)
   Ammonium [periplasm] <=> Ammonium [cytosol]
   Genes: none (spontaneous)

10. O2 transport via diffusion (periplasm)
   O2 [periplasm] <=> O2 [cytosol]
   Genes: none (spontaneous)

11. Phosphate reversible transport via symport (periplasm)
   H+ [periplasm] + Phosphate [periplasm] => H+ [cytosol] + Phosphate [cytosol]
   Genes: FOGANPOJ_00798

12. Phosphate transport via ABC system (uptake, periplasm), EC 3.6.3.27
   ATP [cytosol] + H2O [cytosol] + Phosphate [periplasm] => ADP [cytosol] + H+ [cytosol] + 2 Phosphate [cytosol]
   Genes: FOGANPOJ_01636 or (FOGANPOJ_01636 and FOGANPOJ_01637) or (FOGANPOJ_01636 and FOGANPOJ_01637 and FOGANPOJ_01638)

13. Cadmium (Cd+2) transport out via proton antiport (periplasm)
   Cadmium [cytosol] + H+ [periplasm] => Cadmium [periplasm] + H+ [cytosol]
   Genes: FOGANPOJ_00554

14. Cadmium (+2) transport in via permease (no H+)
   Cadmium [periplasm] => Cadmium [cytosol]

15. Cobalt (Co+2) transport out via proton antiport (periplasm)
   Co2+ [cytosol] + H+ [periplasm] => Co2+ [periplasm] + H+ [cytosol]
   Genes: FOGANPOJ_00554

16. Cobalt transport in via permease (no H+)
   Co2+ [periplasm] => Co2+ [cytosol]

17. Manganese (Mn+2) transport out via proton antiport (periplasm)
   H+ [periplasm] + Manganese [cytosol] => H+ [cytosol] + Manganese [periplasm]
   Genes: FOGANPOJ_00554

18. Manganese Mn2 transport via ABC system periplasm, EC 3.6.3.35
   ATP [cytosol] + H2O [cytosol] + Manganese [periplasm] => ADP [cytosol] + H+ [cytosol] + Manganese [cytosol] + Phosphate [cytosol]
   Genes: FOGANPOJ_00878

19. Nickle (Ni+2) transport out via proton antiport (periplasm)
   H+ [periplasm] + Nickel [cytosol] => H+ [cytosol] + Nickel [periplasm]
   Genes: FOGANPOJ_00554

20. Nickel transport via ABC system (uptake, periplasm), EC 3.6.3.24
   ATP [cytosol] + H2O [cytosol] + Nickel [periplasm] => ADP [cytosol] + H+ [cytosol] + Nickel [cytosol] + Phosphate [cytosol]
   Genes: FOGANPOJ_00371 or FOGANPOJ_00696 or FOGANPOJ_01371

21. Zinc (Zn+2) transport out via proton antiport (periplasm)
   H+ [periplasm] + Zinc [cytosol] => H+ [cytosol] + Zinc [periplasm]
   Genes: FOGANPOJ_00554

22. Zinc (Zn+2) transport via ABC system (periplasm), EC 3.6.3.5
   ATP [cytosol] + H2O [cytosol] + Zinc [periplasm] => ADP [cytosol] + H+ [cytosol] + Phosphate [cytosol] + Zinc [cytosol]
   Genes: FOGANPOJ_00878 or FOGANPOJ_01070 or (FOGANPOJ_00348 and FOGANPOJ_00761) or (FOGANPOJ_00761 and FOGANPOJ_01070) or (FOGANPOJ_00761 and FOGANPOJ_01467)